De Novo Triacylglycerol Biosynthesis TG(18:0/18:0/20:5(5Z,8Z,11Z,14Z,17Z)) (SMP0065811, PW066821)

Organism: Mus musculus
Category: Metabolic

Description
A triglyceride (TG, triacylglycerol, TAG, or triacylglyceride) is an ester derived from glycerol and three fatty acids. Triglycerides are the main constituents of body fat in humans and other animals, as well as vegetable fat. They are also present in the blood to enable the bidirectional transference of adipose fat and blood glucose from the liver, and are a major component of human skin oils (Wikipedia). De novo biosynthesis of triglycerides is also known as the phosphatidic acid pathway, and it is mainly associated with the liver and adipose tissue. All membrane-localized enzymes are coloured dark green in the image. First, dihydroxyacetone phosphate (or glycerone phosphate) from glycolysis is used by the cytosolic enzyme glycerol-3-phosphate dehydrogenase [NAD(+)] to synthesize sn-glycerol 3-phosphate. Second, the mitochondrial outer membrane enzyme glycerol-3-phosphate acyltransferase esterifies an acyl-group to the sn-1 position of sn-glycerol 3-phosphate to form 1-acyl-sn-glycerol 3-phosphate (lysophosphatidic acid or LPA). The next three steps are localized to the endoplasmic reticulum membrane. The enzyme 1-acyl-sn-glycerol-3-phosphate acyltransferase converts LPA into phosphatidic acid (1,2-diacyl-sn-glycerol 3-phosphate) by esterifying an acyl-group to the sn-2 position of the glycerol backbone. Next, magnesium-dependent phosphatidate phosphatase catalyzes the conversion of phosphatidic acid into diacylglycerol. Last, the enzyme diacylglycerol O-acyltransferase synthesizes triacylglycerol from diacylglycerol and a fatty acyl-CoA.

Proteins
Diacylglycerol O-acyltransferase 1 (Dgat1, Q9Z2A7); Glycerol-3-phosphate acyltransferase 1, mitochondrial (Gpam, Q61586); Phosphatidate phosphatase LPIN1 (Lpin1, Q91ZP3); 1-acyl-sn-glycerol-3-phosphate acyltransferase beta (Agpat2, Q8K3K7); Glycerol-3-phosphate dehydrogenase [NAD(+)], cytoplasmic (Gpd1, P13707)

Metabolites
Coenzyme A; DG(18:0/18:0/0:0); Dihydroxyacetone phosphate; Eicosapentaenoyl-CoA; Glycerol 3-phosphate; Hydrogen Ion; LPA(18:0/0:0); NAD; NADH; PA(18:0/18:0); Phosphate; Stearoyl-CoA; TG(18:0/18:0/20:5(5Z,8Z,11Z,14Z,17Z)); Water

Reactions and transport
1. NADH + Dihydroxyacetone phosphate + Hydrogen Ion => NAD + Glycerol 3-phosphate; enzyme: Glycerol-3-phosphate dehydrogenase [NAD(+)], cytoplasmic (Gpd1)
2. Stearoyl-CoA + Glycerol 3-phosphate => Coenzyme A + LPA(18:0/0:0); enzyme: Glycerol-3-phosphate acyltransferase 1, mitochondrial (Gpam)
3. Transport: LPA(18:0/0:0) [Mitochondrial Outer Membrane] => LPA(18:0/0:0) [Endoplasmic Reticulum Membrane]
4. Stearoyl-CoA + LPA(18:0/0:0) => Coenzyme A + PA(18:0/18:0); enzyme: 1-acyl-sn-glycerol-3-phosphate acyltransferase beta (Agpat2)
5. Water + PA(18:0/18:0) => DG(18:0/18:0/0:0) + Phosphate; enzyme: Phosphatidate phosphatase LPIN1 (Lpin1)
6. Eicosapentaenoyl-CoA + DG(18:0/18:0/0:0) => Coenzyme A + TG(18:0/18:0/20:5(5Z,8Z,11Z,14Z,17Z)); enzyme: Diacylglycerol O-acyltransferase 1 (Dgat1)

Linked pathways
Glycolysis via Dihydroxyacetone phosphate